AGORA2 Bifidobacterium longum DJO10A: Nucleotide salvage pathway
Organism: Bifidobacterium longum DJO10A
4 reactions and 3 genes.

- Adenine + 5-Phospho-alpha-D-ribose 1-diphosphate → AMP + Diphosphate in the cytosol. Adenine Phosphoribosyltransferase (EC 2.4.2.7, 2.4.2.8), encoded by 6666666.58915.peg.481. Rhea 16612; KEGG R00190; MetaNetX MNXR95482.
- Guanine + 5-Phospho-alpha-D-ribose 1-diphosphate → GMP + Diphosphate in the cytosol. Guanine Phosphoribosyltransferase (EC 2.4.2.22, 2.4.2.7, 2.4.2.8), encoded by 6666666.58915.peg.1906. Rhea 25427; KEGG R01229; MetaNetX MNXR100409.
- Hypoxanthine + 5-Phospho-alpha-D-ribose 1-diphosphate → IMP + Diphosphate in the cytosol. Hypoxanthine Phosphoribosyltransferase (Hypoxanthine) (EC 2.4.2.8), encoded by 6666666.58915.peg.1906. Rhea 17976; KEGG R01132; MetaNetX MNXR100752.
- 5-Phospho-alpha-D-ribose 1-diphosphate + uracil → Diphosphate + UMP in the cytosol. uracil phosphoribosyltransferase (EC 2.4.2.9), encoded by 6666666.58915.peg.1642. KEGG R00966; MetaNetX MNXR105142.